universe_bacteria (cdanielmachado/carveme): Tyrosine, Tryptophan, and Phenylalanine Metabolism
Organism: an organism or community that the file does not name
28 reactions.
The model file names no subsystems; reactions are grouped by the subsystem or pathway that their identifiers have in BiGG, VMH, KEGG or MetaCyc, so a group may be only a fragment of its pathway.

reaction | equation | compartment | EC | gene rule | PMID
Amidase | H2O + 2 Phenylacetamide → Ammonium + Phenylacetic acid | cytosol | 3.5.1.11, 3.5.1.4 | - | -
3-deoxy-D-arabino-heptulosonate 7-phosphate synthetase | D-Erythrose 4-phosphate + H2O + Phosphoenolpyruvate → 2-Dehydro-3-deoxy-D-arabino-heptonate 7-phosphate + Phosphate | cytosol | 2.5.1.54 | - | -
3-dehydroquinate synthase | 2-Dehydro-3-deoxy-D-arabino-heptonate 7-phosphate → 3-Dehydroquinate + Phosphate | cytosol | 4.2.3.4 | - | -
3-dehydroquinate dehydratase, irreversible | 3-Dehydroquinate → 3-Dehydroshikimate + H2O | cytosol | 4.2.1.10 | - | -
Shikimate dehydrogenase | 3-Dehydroshikimate + H+ + NADPH ⇌ NADP+ + Shikimate | cytosol | 1.1.1.25, 1.1.1.282 | - | -
Shikimate kinase | ATP + Shikimate → ADP + H+ + Shikimate 5-phosphate | cytosol | 2.7.1.71 | - | -
3-phosphoshikimate 1-carboxyvinyltransferase | Phosphoenolpyruvate + Shikimate 5-phosphate ⇌ 5-O-(1-Carboxyvinyl)-3-phosphoshikimate + Phosphate | cytosol | 2.5.1.19 | - | -
Chorismate synthase | 5-O-(1-Carboxyvinyl)-3-phosphoshikimate → Chorismate + Phosphate | cytosol | 4.2.3.5 | - | -
Anthranilate synthase | Chorismate + L-Glutamine → Anthranilate + L-Glutamate + H+ + Pyruvate | cytosol | 4.1.3.27 | - | -
Anthranilate phosphoribosyltransferase | Anthranilate + 5-Phospho-alpha-D-ribose 1-diphosphate → Diphosphate + N-(5-Phospho-D-ribosyl)anthranilate | cytosol | 2.4.2.18 | - | -
Phosphoribosylanthranilate isomerase (irreversible) | N-(5-Phospho-D-ribosyl)anthranilate → 1-(2-Carboxyphenylamino)-1-deoxy-D-ribulose 5-phosphate | cytosol | 5.3.1.24 | - | -
Indole-3-glycerol-phosphate synthase | 1-(2-Carboxyphenylamino)-1-deoxy-D-ribulose 5-phosphate + H+ → C'-(3-Indolyl)-glycerol 3-phosphate + CO2 + H2O | cytosol | 4.1.1.48 | - | -
Tryptophan synthase (indoleglycerol phosphate) | C'-(3-Indolyl)-glycerol 3-phosphate + L-Serine → Glyceraldehyde 3-phosphate + H2O + L-Tryptophan | cytosol | 4.2.1.20 | - | -
Tryptophanase (L-tryptophan) | H2O + L-Tryptophan ⇌ Indole + Ammonium + Pyruvate | cytosol | 4.1.99.1 | - | -
Tryptophan synthase (indole) | Indole + L-Serine → H2O + L-Tryptophan | cytosol | 4.2.1.122, 4.2.1.20 | - | -
Tryptophan synthase (indoleglycerol phosphate) | C'-(3-Indolyl)-glycerol 3-phosphate → Glyceraldehyde 3-phosphate + Indole | cytosol | 4.1.2.8, 4.2.1.20 | - | -
Phenylalanine transaminase | 2-Oxoglutarate + L-Phenylalanine ⇌ L-Glutamate + Phenylpyruvate | cytosol | 2.6.1.1, 2.6.1.5, 2.6.1.57, 2.6.1.9 | - | -
Tyrosine transaminase | 2-Oxoglutarate + L-Tyrosine ⇌ 3-(4-Hydroxyphenyl)pyruvate + L-Glutamate | cytosol | 2.6.1.1, 2.6.1.5, 2.6.1.57, 2.6.1.9 | - | -
Tyrosine transaminase  irreversible | 3-(4-Hydroxyphenyl)pyruvate + L-Glutamate → 2-Oxoglutarate + L-Tyrosine | cytosol | 2.6.1.1, 2.6.1.5, 2.6.1.57, 2.6.1.9 | - | -
Chorismate mutase | Chorismate → Prephenate | cytosol | 5.4.99.5 | - | -
Prephenate dehydrogenase | NAD+ + Prephenate → 3-(4-Hydroxyphenyl)pyruvate + CO2 + NADH | cytosol | 1.3.1.12 | - | -
Prephenate dehydrogenase  NADP | NADP+ + Prephenate → 3-(4-Hydroxyphenyl)pyruvate + CO2 + NADPH | cytosol | 1.3.1.13 | - | -
Prephenate dehydratase | H+ + Prephenate → CO2 + H2O + Phenylpyruvate | cytosol | 4.2.1.51, 4.2.1.91 | - | -
Indole 3 pyruvate decarboxylase | H+ + Indolepyruvate ⇌ CO2 + Indole 3 acetaldehyde | cytosol | 4.1.1.43, 4.1.1.74 | - | -
Aldehyde dehydrogenase  indole 3 acetaldehyde  NADP | H2O + Indole 3 acetaldehyde + NADP+ → 2 H+ + Indole 3 acetate + NADPH | cytosol | 1.2.1.5 | - | -
Quinate dehydrogenase | NAD+ + Quinate → 3-Dehydroquinate + H+ + NADH | cytosol | 1.1.1.24, 1.1.1.282 | - | -
Quinate dehydrogenase (NADP) | NADP+ + Quinate → 3-Dehydroquinate + H+ + NADPH | cytosol | - | - | -
Phospho-L-tyrosine phosphatase (periplasmic) | H2O + Phosphotyrosine → Phosphate + L-Tyrosine | periplasm | - | - | -